(5Z)-dodecenoate biosynthesis II in an organism or community that the file does not name
Subsystem of BH (cumbof/muODE), a genome-scale metabolic model of an organism or community that the file does not name. It holds 80 reactions and 5 genes.

- H+ + NADH + (2E)-Dodecenoyl-[acp] => NAD + Dodecanoyl-ACP in the cytosol. Dodecanoyl-[acyl-carrier protein]:malonyl-CoA C-acyltransferase(decarboxylating, oxoacyl- and enoyl-reducing) (EC 1.3.1.9), encoded by CP136423_1_1333.
- H+ + Dodecanoyl-ACP + Malonyl-acyl-carrierprotein- => CO2 + 3-oxotetradecanoyl-acp + ACP in the cytosol. dodecanoyl-[acyl-carrier-protein]:malonyl-[acyl-carrier-protein] C-acyltransferase (decarboxylating) (EC 2.3.1.179, 2.3.1.41), encoded by CP136423_1_1289 or CP136423_1_2053 or CP136423_1_2054.
- NADP + HMA <=> H+ + NADPH + 3-oxotetradecanoyl-acp in the cytosol. (3R)-3-Hydroxytetradecanoyl-[acyl-carrier-protein]:NADP+ oxidoreductase (EC 1.1.1.100), encoded by CP136423_1_2054.
- (R)-3-Hydroxybutanoyl-[acyl-carrier protein] => H2O + But-2-enoyl-[acyl-carrier protein] in the cytosol. (3R)-3-Hydroxybutanoyl-[acyl-carrier-protein] hydro-lyase (EC 4.2.1.59), no gene assigned.
- H+ + NADH + But-2-enoyl-[acyl-carrier protein] => NAD + Butyryl-ACP in the cytosol. Butyryl-[acyl-carrier protein]:malonyl-CoA C-acyltransferase(decarboxylating, oxoacyl- and enoyl-reducing) (EC 1.3.1.9), encoded by CP136423_1_1333.
- H+ + Butyryl-ACP + Malonyl-acyl-carrierprotein- => CO2 + 3-Oxohexanoyl-[acp] + ACP in the cytosol. butyryl-[acyl-carrier protein]:malonyl-[acyl-carrier-protein] C-acyltransferase (decarboxylating) (EC 2.3.1.179, 2.3.1.41), encoded by CP136423_1_1289 or CP136423_1_2053 or CP136423_1_2054.
- NADP + D-3-Hydroxyhexanoyl-[acp] <=> H+ + NADPH + 3-Oxohexanoyl-[acp] in the cytosol. (3R)-3-Hydroxyhexanoyl-[acyl-carrier-protein]:NADP+ oxidoreductase (EC 1.1.1.100), encoded by CP136423_1_2054.
- (R)-3-Hydroxyacyl-[acyl-carrier protein] <=> H2O + But-2-enoyl-[acyl-carrier protein] in the cytosol. 3-hydroxyacyl-[acyl-carrier-protein] dehydratase (n-C4:0) (EC 4.2.1.59), no gene assigned.
- D-3-Hydroxyhexanoyl-[acp] <=> H2O + (2E)-Hexenoyl-[acp] in the cytosol. (3R)-3-Hydroxybutanoyl-[acyl-carrier-protein] hydro-lyase (EC 2.3.1.85, 2.3.1.86), encoded by CP136423_1_2054.
- H+ + NADH + (2E)-Hexenoyl-[acp] => NAD + Hexanoyl-ACP in the cytosol. Hexanoyl-[acyl-carrier protein]:malonyl-CoA C-acyltransferase(decarboxylating, oxoacyl- and enoyl-reducing) (EC 1.3.1.9), encoded by CP136423_1_1333.
- H+ + Hexanoyl-ACP + Malonyl-acyl-carrierprotein- => CO2 + 3-oxooctanoyl-acp + ACP in the cytosol. hexanoyl-[acyl-carrier protein]:malonyl-[acyl-carrier-protein] C-acyltransferase (decarboxylating) (EC 2.3.1.179, 2.3.1.41), encoded by CP136423_1_1289 or CP136423_1_2053 or CP136423_1_2054.
- NADP + (R)-3-Hydroxyoctanoyl-[acyl-carrier protein] <=> H+ + NADPH + 3-oxooctanoyl-acp in the cytosol. (3R)-3-Hydroxyoctanoyl-[acyl-carrier-protein]:NADP+ oxidoreductase (EC 1.1.1.100), encoded by CP136423_1_2054.
- R-3-hydroxypalmitoyl-acyl-carrierprotein- <=> H2O + (2E)-Hexadecenoyl-[acp] in the cytosol. (3R)-3-Hydroxypalmitoyl-[acyl-carrier-protein] hydro-lyase (EC 2.3.1.85, 2.3.1.86), encoded by CP136423_1_2054.
- H+ + NADH + (2E)-Hexadecenoyl-[acp] => NAD + hexadecanoyl-acp in the cytosol. Hexadecanoyl-[acyl-carrier protein]:malonyl-CoA C-acyltransferase(decarboxylating, oxoacyl- and enoyl-reducing) (EC 1.3.1.9), encoded by CP136423_1_1333.
- H+ + NADH + (2E)-Hexadecenoyl-[acp] => NAD + Palmitoyl-ACP in the cytosol. trans hexadecenoyl-[acp] reductase (EC 1.3.1.9), encoded by CP136423_1_1333.
- H+ + Malonyl-acyl-carrierprotein- + Palmitoyl-ACP => CO2 + ACP + 3-Oxooctadecanoyl-[acyl-carrier protein] in the cytosol. 3-oxoacyl-[acyl-carrier-protein] synthase (n-C18:0) (EC 2.3.1.179, 2.3.1.41), encoded by CP136423_1_2053.
- H+ + NADPH + 3-Oxooctadecanoyl-[acyl-carrier protein] <=> NADP + R-3-Hydroxyoctadecanoyl-acyl-carrierprotein- in the cytosol. 3-oxoacyl-[acyl-carrier-protein] reductase (n-C18:0) (EC 1.1.1.100), encoded by CP136423_1_2054.
- R-3-Hydroxyoctadecanoyl-acyl-carrierprotein- => H2O + trans-octadec-2-enoyl-[acyl-carrier protein] in the cytosol. 3-hydroxyacyl-[acyl-carrier-protein] dehydratase (n-C18:0) (EC 4.2.1.59), no gene assigned.
- (R)-3-Hydroxyoctanoyl-[acyl-carrier protein] => H2O + (2E)-Octenoyl-[acp] in the cytosol. (3R)-3-Hydroxybutanoyl-[acyl-carrier-protein] hydro-lyase (EC 2.3.1.85, 2.3.1.86), encoded by CP136423_1_2054.
- H+ + NADH + (2E)-Octenoyl-[acp] => NAD + Octanoyl-ACP in the cytosol. Octanoyl-[acyl-carrier protein]:malonyl-CoA C-acyltransferase(decarboxylating, oxoacyl- and enoyl-reducing) (EC 1.3.1.9), encoded by CP136423_1_1333.
- H+ + Octanoyl-ACP + Malonyl-acyl-carrierprotein- => CO2 + 3-oxodecanoyl-acp + ACP in the cytosol. Octanoyl-[acyl-carrier protein]:malonyl-[acyl-carrier-protein] C-acyltransferase (decarboxylating) (EC 2.3.1.179, 2.3.1.41), encoded by CP136423_1_1289 or CP136423_1_2053 or CP136423_1_2054.
- H+ + NADPH + 3-oxodecanoyl-acp => NADP + (R)-3-Hydroxydecanoyl-[acyl-carrier protein] in the cytosol. (3R)-3-Hydroxydecanoyl-[acyl-carrier-protein]:NADP+ oxidoreductase (EC 1.1.1.100), encoded by CP136423_1_2054.
- (R)-3-Hydroxydecanoyl-[acyl-carrier protein] <=> H2O + (2E)-Decenoyl-[acp] in the cytosol. (3R)-3-Hydroxybutanoyl-[acyl-carrier-protein] hydro-lyase (EC 2.3.1.85, 2.3.1.86), encoded by CP136423_1_2054.
- H+ + NADH + (2E)-Decenoyl-[acp] => NAD + Decanoyl-ACP in the cytosol. Decanoyl-[acyl-carrier protein]:malonyl-CoA C-acyltransferase(decarboxylating, oxoacyl- and enoyl-reducing) (EC 1.3.1.9), encoded by CP136423_1_1333.
- H+ + Decanoyl-ACP + Malonyl-acyl-carrierprotein- => CO2 + 3-oxododecanoyl-acp + ACP in the cytosol. Decanoyl-[acyl-carrier protein]:malonyl-[acyl-carrier-protein] C-acyltransferase (decarboxylating) (EC 2.3.1.179, 2.3.1.41), encoded by CP136423_1_1289 or CP136423_1_2053 or CP136423_1_2054.
- NADP + D-3-Hydroxydodecanoyl-[acp] <=> H+ + NADPH + 3-oxododecanoyl-acp in the cytosol. (3R)-3-Hydroxydodecanoyl-[acyl-carrier-protein]:NADP+ oxidoreductase (EC 1.1.1.100), encoded by CP136423_1_2054.
- HMA <=> H2O + (2E)-Tetradecenoyl-[acp] in the cytosol. (3R)-3-Hydroxypalmitoyl-[acyl-carrier-protein] hydro-lyase (EC 2.3.1.85, 2.3.1.86), encoded by CP136423_1_2054.
- H+ + NADH + (2E)-Tetradecenoyl-[acp] => NAD + Myristoyl-ACP in the cytosol. Tetradecanoyl-[acyl-carrier protein]:malonyl-CoA C-acyltransferase(decarboxylating, oxoacyl- and enoyl-reducing) (EC 1.3.1.9), encoded by CP136423_1_1333.
- H+ + Myristoyl-ACP + Malonyl-acyl-carrierprotein- => CO2 + 3-oxohexadecanoyl-acp + ACP in the cytosol. Tetradecanoyl-[acyl-carrier protein]:malonyl-[acyl-carrier-protein] C-acyltransferase (decarboxylating) (EC 2.3.1.179, 2.3.1.41), encoded by CP136423_1_1289 or CP136423_1_2053 or CP136423_1_2054.
- NADP + R-3-hydroxypalmitoyl-acyl-carrierprotein- <=> H+ + NADPH + 3-oxohexadecanoyl-acp in the cytosol. (3R)-3-Hydroxypalmitoyl-[acyl-carrier-protein]:NADP+ oxidoreductase (EC 1.1.1.100), encoded by CP136423_1_2054.
- NADP + (R)-3-Hydroxybutanoyl-[acyl-carrier protein] <=> H+ + NADPH + Acetoacetyl-ACP in the cytosol. (3R)-3-Hydroxybutanoyl-[acyl-carrier protein]:NADP+ oxidoreductase (EC 1.1.1.100), encoded by CP136423_1_2054.
- H+ + Malonyl-acyl-carrierprotein- + Acetyl-ACP => CO2 + Acetoacetyl-ACP + ACP in the cytosol. Acyl-[acyl-carrier-protein]:malonyl-[acyl-carrier-protein] C-acyltransferase (decarboxylating) (EC 2.3.1.179, 2.3.1.41), encoded by CP136423_1_1289 or CP136423_1_2053 or CP136423_1_2054.
- H+ + NADPH + 4-methyl-3-oxo-hexanoyl-ACP <=> NADP + 4-methyl-3-hydroxy-hexanoyl-ACP in the cytosol. 4-methyl-3-oxo-hexanoyl-ACP:NADP+ oxidoreductase (EC 1.1.1.100), encoded by CP136423_1_2054.
- H+ + NADPH + 6-methyl-3-oxo-octanoyl-ACP <=> NADP + 6-methyl-3-hydroxy-octanoyl-ACP in the cytosol. 6-methyl-3-oxo-octanoyl-ACP:NADP+ oxidoreductase (EC 1.1.1.100), encoded by CP136423_1_2054.
- H+ + NADPH + 8-methyl-3-oxo-decanoyl-ACP <=> NADP + 8-methyl-3-hydroxy-decanoyl-ACP in the cytosol. 8-methyl-3-oxo-decanoyl-ACP:NADP+ oxidoreductase (EC 1.1.1.100), encoded by CP136423_1_2054.
- H+ + NADPH + 10-methyl-3-oxo-dodecanoyl-ACP <=> NADP + 10-methyl-3-hydroxy-dodecanoyl-ACP in the cytosol. 10-methyl-3-oxo-dodecanoyl-ACP:NADP+ oxidoreductase (EC 1.1.1.100), encoded by CP136423_1_2054.
- H+ + NADPH + 12-methyl-3-oxo-tetra-decanoyl-ACP <=> NADP + 12-methyl-3-hydroxy-tetra-decanoyl-ACP in the cytosol. 12-methyl-3-oxo-tetra-decanoyl-ACP:NADP+ oxidoreductase (EC 1.1.1.100), encoded by CP136423_1_2054.
- H+ + NADPH + 14-methyl-3-oxo-hexa-decanoyl-ACP <=> NADP + 14-methyl-3-hydroxy-hexa-decanoyl-ACP in the cytosol. 14-methyl-3-oxo-hexa-decanoyl-ACP:NADP+ oxidoreductase (EC 1.1.1.100), encoded by CP136423_1_2054.
- H+ + NADPH + 5-methyl-3-oxo-hexanoyl-ACP <=> NADP + 5-methyl-3-hydroxy-hexanoyl-ACP in the cytosol. 5-methyl-3-oxo-hexanoyl-ACP:NADP+ oxidoreductase (EC 1.1.1.100), encoded by CP136423_1_2054.
- H+ + NADPH + 7-methyl-3-oxo-octanoyl-ACP <=> NADP + 7-methyl-3-hydroxy-octanoyl-ACP in the cytosol. 7-methyl-3-oxo-octanoyl-ACP:NADP+ oxidoreductase (EC 1.1.1.100), encoded by CP136423_1_2054.
- H+ + NADPH + 9-methyl-3-oxo-decanoyl-ACP <=> NADP + 9-methyl-3-hydroxy-decanoyl-ACP in the cytosol. 9-methyl-3-oxo-decanoyl-ACP:NADP+ oxidoreductase (EC 1.1.1.100), encoded by CP136423_1_2054.
- H+ + NADPH + 11-methyl-3-oxo-dodecanoyl-ACP <=> NADP + 11-methyl-3-hydroxy-dodecanoyl-ACP in the cytosol. 11-methyl-3-oxo-dodecanoyl-ACP:NADP+ oxidoreductase (EC 1.1.1.100), encoded by CP136423_1_2054.
- H+ + NADPH + 13-methyl-3-oxo-tetra-decanoyl-ACP <=> NADP + 13-methyl-3-hydroxy-tetra-decanoyl-ACP in the cytosol. 13-methyl-3-oxo-tetra-decanoyl-ACP:NADP+ oxidoreductase (EC 1.1.1.100), encoded by CP136423_1_2054.
- H+ + NADPH + 15-methyl-3-oxo-hexa-decanoyl-ACP <=> NADP + 15-methyl-3-hydroxy-hexa-decanoyl-ACP in the cytosol. 15-methyl-3-oxo-hexa-decanoyl-ACP:NADP+ oxidoreductase (EC 1.1.1.100), encoded by CP136423_1_2054.
- H+ + NADPH + 4-methyl-3-oxo-pentanoyl-ACP <=> NADP + 4-methyl-3-hydroxy-pentanoyl-ACP in the cytosol. 4-methyl-3-oxo-pentanoyl-ACP:NADP+ oxidoreductase (EC 1.1.1.100), encoded by CP136423_1_2054.
- H+ + NADPH + 6-methyl-3-oxo-heptanoyl-ACP <=> NADP + 6-methyl-3-hydroxy-heptanoyl-ACP in the cytosol. 6-methyl-3-oxo-heptanoyl-ACP:NADP+ oxidoreductase (EC 1.1.1.100), encoded by CP136423_1_2054.
- H+ + NADPH + 8-methyl-3-oxo-nonanoyl-ACP <=> NADP + 8-methyl-3-hydroxy-nonanoyl-ACP in the cytosol. 8-methyl-3-oxo-nonanoyl-ACP:NADP+ oxidoreductase (EC 1.1.1.100), encoded by CP136423_1_2054.
- H+ + NADPH + 10-methyl-3-oxo-undecanoyl-ACP <=> NADP + 10-methyl-3-hydroxy-undecanoyl-ACP in the cytosol. 10-methyl-3-oxo-undecanoyl-ACP:NADP+ oxidoreductase (EC 1.1.1.100), encoded by CP136423_1_2054.
- H+ + NADPH + 12-methyl-3-oxo-tridecanoyl-ACP <=> NADP + 12-methyl-3-hydroxy-tridecanoyl-ACP in the cytosol. 12-methyl-3-oxo-tridecanoyl-ACP:NADP+ oxidoreductase (EC 1.1.1.100), encoded by CP136423_1_2054.
- H+ + NADPH + 14-methyl-3-oxo-pentadecanoyl-ACP <=> NADP + 14-methyl-3-hydroxy-pentadecanoyl-ACP in the cytosol. 14-methyl-3-oxo-pentadecanoyl-ACP:NADP+ oxidoreductase (EC 1.1.1.100), encoded by CP136423_1_2054.
- H+ + NADPH + 3-Oxooctodecanoyl-ACP <=> NADP + 3-Hydroxyoctodecanoyl-ACP in the cytosol. 3-Hydroxyoctodecanoyl-ACP:NADP+ oxidoreductase (EC 1.1.1.100), encoded by CP136423_1_2054.
- H+ + NADH + trans-2,3-Dehydroacyl-[acyl-carrier protein] => NAD + Acyl-[acyl-carrier protein] in the cytosol. acyl-[acyl-carrier-protein]:NAD+ oxidoreductase (EC 1.3.1.9), encoded by CP136423_1_1333.
- R-3-hydroxypalmitoyl-acyl-carrierprotein- <=> H2O + 2-Hexadecenoyl-[acyl-carrier protein] in the cytosol. (3R)-3-Hydroxypalmitoyl-[acyl-carrier protein] hydro-lyase (EC 4.2.1.59), no gene assigned.
- H+ + NADH + (2E)-Octadecenoyl-[acp] => NAD + Stearoyl-[acyl-carrier protein] in the cytosol. rxn07579 (EC 1.3.1.9), encoded by CP136423_1_1333.
- H+ + Malonyl-acyl-carrierprotein- + cis-dec-3-enoyl-[acyl-carrier protein] => CO2 + ACP + 3-oxo-cis-dodec-5-enoyl-[acyl-carrier protein] in the cytosol. 3-oxoacyl-[acyl-carrier-protein] synthase (n-C12:1) (EC 2.3.1.179, 2.3.1.41), encoded by CP136423_1_2053.
- H+ + NADPH + 3-oxo-cis-dodec-5-enoyl-[acyl-carrier protein] <=> NADP + (R)-3-hydroxy-cis-dodec-5-enoyl-[acyl-carrier protein] in the cytosol. 3-oxoacyl-[acyl-carrier-protein] reductase (n-C12:1) (EC 1.1.1.100), encoded by CP136423_1_2054.
- (R)-3-hydroxy-cis-dodec-5-enoyl-[acyl-carrier protein] => H2O + trans-3-cis-5-dodecenoyl-[acyl-carrier protein] in the cytosol. 3-hydroxyacyl-[acyl-carrier-protein] dehydratase (n-C12:1) (EC 4.2.1.59), no gene assigned.
- H+ + NADH + trans-3-cis-5-dodecenoyl-[acyl-carrier protein] <=> NAD + cis-dodec-5-enoyl-[acyl-carrier protein] in the cytosol. enoyl-[acyl-carrier-protein] reductase (NADH) (n-C12:1) (EC 1.3.1.9), encoded by CP136423_1_1333.
- H+ + Malonyl-acyl-carrierprotein- + cis-dodec-5-enoyl-[acyl-carrier protein] => CO2 + ACP + 3-oxo-cis-myristol-7-eoyl-[acyl-carrier protein] in the cytosol. 3-oxoacyl-[acyl-carrier-protein] synthase (n-C14:1) (EC 2.3.1.179, 2.3.1.41), encoded by CP136423_1_2053.
- H+ + NADPH + 3-oxo-cis-myristol-7-eoyl-[acyl-carrier protein] <=> NADP + (R)-3-hydroxy-cis-myristol-7-eoyl-[acyl-carrier protein] in the cytosol. 3-oxoacyl-[acyl-carrier-protein] reductase (n-C14:1) (EC 1.1.1.100), encoded by CP136423_1_2054.
- (R)-3-hydroxy-cis-myristol-7-eoyl-[acyl-carrier protein] => H2O + trans-3-cis-7-myristoleoyl-[acyl-carrier protein] in the cytosol. 3-hydroxyacyl-[acyl-carrier-protein] dehydratase (n-C14:1) (EC 4.2.1.59), no gene assigned.
- H+ + NADH + trans-3-cis-7-myristoleoyl-[acyl-carrier protein] <=> NAD + Tetradecenoyl-ACP in the cytosol. enoyl-[acyl-carrier-protein] reductase (NADH) (n-C14:1) (EC 1.3.1.9), encoded by CP136423_1_1333.
- H+ + Malonyl-acyl-carrierprotein- + Tetradecenoyl-ACP => CO2 + ACP + 3-oxo-cis-palm-9-eoyl-[acyl-carrier protein] in the cytosol. 3-oxoacyl-[acyl-carrier-protein] synthase (n-C16:1) (EC 2.3.1.179, 2.3.1.41), encoded by CP136423_1_2053.
- H+ + NADPH + 3-oxo-cis-palm-9-eoyl-[acyl-carrier protein] <=> NADP + (R)-3-hydroxy-cis-palm-9-eoyl-[acyl-carrier protein] in the cytosol. 3-oxoacyl-[acyl-carrier-protein] reductase (n-C16:1) (EC 1.1.1.100), encoded by CP136423_1_2054.
- (R)-3-hydroxy-cis-palm-9-eoyl-[acyl-carrier protein] => H2O + trans-3-cis-9-palmitoleoyl-[acyl-carrier protein] in the cytosol. 3-hydroxyacyl-[acyl-carrier-protein] dehydratase (n-C16:1) (EC 4.2.1.59), no gene assigned.
- H+ + NADH + trans-3-cis-9-palmitoleoyl-[acyl-carrier protein] <=> NAD + Hexadecenoyl-ACP in the cytosol. enoyl-[acyl-carrier-protein] reductase (NADH) (n-C16:1) (EC 1.3.1.9), encoded by CP136423_1_1333.
- H+ + Malonyl-acyl-carrierprotein- + Hexadecenoyl-ACP => CO2 + ACP + 3-oxo-cis-vacc-11-enoyl-[acyl-carrier protein] in the cytosol. 3-oxoacyl-[acyl-carrier-protein] synthase (n-C18:1) (EC 2.3.1.179, 2.3.1.41), encoded by CP136423_1_2053.
- H+ + NADPH + 3-oxo-cis-vacc-11-enoyl-[acyl-carrier protein] <=> NADP + (R)-3-hydroxy-cis-vacc-11-enoyl-[acyl-carrier protein] in the cytosol. 3-oxoacyl-[acyl-carrier-protein] reductase (n-C18:1) (EC 1.1.1.100), encoded by CP136423_1_2054.
- (R)-3-hydroxy-cis-vacc-11-enoyl-[acyl-carrier protein] => H2O + trans-3-cis-11-vacceoyl-[acyl-carrier protein] in the cytosol. 3-hydroxyacyl-[acyl-carrier-protein] dehydratase (n-C18:1) (EC 4.2.1.59), no gene assigned.
- H+ + NADH + trans-3-cis-11-vacceoyl-[acyl-carrier protein] <=> NAD + Octadecenoyl-ACP in the cytosol. enoyl-[acyl-carrier-protein] reductase (NADH) (n-C18:1) (EC 1.3.1.9), encoded by CP136423_1_1333.
- H+ + O2 + strcoa => H2O2 + (2E)-Octadecenoyl-CoA in the cytosol. acyl-CoA oxidase (octadecanoyl-CoA), peroxisomal (EC 1.3.3.6), encoded by CP136423_1_2048.
- O2 + Palmitoyl-CoA => H2O2 + (2E)-Hexadecenoyl-CoA in the cytosol. acyl-CoA oxidase (hexadecanoyl-CoA), peroxisomal (EC 1.3.3.6), encoded by CP136423_1_2048.
- O2 + Myristoyl-CoA => H2O2 + (2E)-Tetradecenoyl-CoA in the cytosol. acyl-CoA oxidase (EC 1.3.3.6), encoded by CP136423_1_2048.
- O2 + Lauroyl-CoA => H2O2 + (2E)-Dodecenoyl-CoA in the cytosol. acyl-CoA oxidase (dodecanoyl-CoA), peroxisomal (EC 1.3.3.6), encoded by CP136423_1_2048.
- O2 + Decanoyl-CoA => H2O2 + (2E)-Decenoyl-CoA in the cytosol. acyl-CoA oxidase (decanoyl-CoA), peroxisomal (EC 1.3.3.6), encoded by CP136423_1_2048.
- 12 H+ + 8 NADPH + 4 Malonyl-acyl-carrierprotein- + Iso-C6:0 ACP => 4 H2O + 4 CO2 + 8 NADP + 4 ACP + Iso-C14:0 ACP in the cytosol. b-ketoacyl synthetase (Iso-C14:0) (EC 2.3.1.179, 2.3.1.41), encoded by CP136423_1_2053.
- 12 H+ + 8 NADPH + 4 Malonyl-acyl-carrierprotein- + Iso-C7:0 ACP => 4 H2O + 4 CO2 + 8 NADP + 4 ACP + iso-C15:0 ACP in the cytosol. b-ketoacyl synthetase (Iso-C15:0) (EC 2.3.1.179, 2.3.1.41), encoded by CP136423_1_2053.
- 15 H+ + 10 NADPH + 5 Malonyl-acyl-carrierprotein- + Fatty Acid (n-C5:0 ACP) => 5 H2O + 5 CO2 + 10 NADP + 5 ACP + pentadecanoyl-ACP (n-C15:0ACP) in the cytosol. b-ketoacyl synthetase (C15:0) (EC 2.3.1.179, 2.3.1.41), encoded by CP136423_1_2053.
- 15 H+ + 10 NADPH + 5 Malonyl-acyl-carrierprotein- + Iso-C6:0 ACP => 5 H2O + 5 CO2 + 10 NADP + 5 ACP + Iso-C16:0 ACP in the cytosol. b-ketoacyl synthetase (Iso-C16:0) (EC 2.3.1.179, 2.3.1.41), encoded by CP136423_1_2053.
- 18 H+ + 12 NADPH + 6 Malonyl-acyl-carrierprotein- + Fatty Acid (n-C5:0 ACP) => 6 H2O + 6 CO2 + 12 NADP + 6 ACP + heptadecanoyl-ACP (n-C17:0ACP) in the cytosol. b-ketoacyl synthetase (C17:0) (EC 2.3.1.179, 2.3.1.41), encoded by CP136423_1_2053.

Genes: CP136423_1_1333, CP136423_1_2054, CP136423_1_1289, CP136423_1_2053, CP136423_1_2048